Biosynthesis of secondary metabolites - Escherichia coli O55:H7 CB9615 (EPEC) (part 1 of 3)
KEGG pathway eok01110
Organism: Escherichia coli O55:H7 CB9615 (EPEC) (Prokaryotes > Bacteria > Enterobacteria > Escherichia)
The steps and any description are KEGG's general ones. This genome's genes are matched to them by orthology.
Class: Pathway map

Heme biosynthesis, plants and bacteria, glutamate => heme (module M00121, complete in this genome)
1. L-Glutamate <=> L-Glutamyl-tRNA(Glu). tRNA(Glu) + L-Glutamate + ATP <=> L-Glutamyl-tRNA(Glu) + Diphosphate + AMP (R05578, EC 6.1.1.17). Catalysed by glutamyl-tRNA synthetase: gltX (G2583_2934).
2. L-Glutamyl-tRNA(Glu) <=> (S)-4-Amino-5-oxopentanoate. L-Glutamyl-tRNA(Glu) + NADPH + H+ <=> (S)-4-Amino-5-oxopentanoate + tRNA(Glu) + NADP+ (R04109, EC 1.2.1.70). Catalysed by glutamyl-tRNA reductase: hemA (G2583_1481).
3. (S)-4-Amino-5-oxopentanoate <=> 5-Aminolevulinate. 5-Aminolevulinate <=> (S)-4-Amino-5-oxopentanoate (R02272, EC 5.4.3.8). Catalysed by glutamate-1-semialdehyde 2,1-aminomutase: hemL (G2583_0158).
4. 5-Aminolevulinate <=> Porphobilinogen. 2 5-Aminolevulinate <=> Porphobilinogen + 2 H2O (R00036, EC 4.2.1.24). Catalysed by porphobilinogen synthase: hemB (G2583_0481).
5. Porphobilinogen <=> Hydroxymethylbilane. 4 Porphobilinogen + H2O <=> Hydroxymethylbilane + 4 Ammonia (R00084, EC 2.5.1.61). Catalysed by hydroxymethylbilane synthase: hemC (G2583_4601).
6. Hydroxymethylbilane <=> Uroporphyrinogen III. Hydroxymethylbilane <=> Uroporphyrinogen III + H2O (R03165, EC 4.2.1.75). Catalysed by uroporphyrinogen-III synthase: hemD (G2583_4600).
7. Uroporphyrinogen III <=> Coproporphyrinogen III. Uroporphyrinogen III <=> Coproporphyrinogen III + 4 CO2 (R03197, EC 4.1.1.37). Catalysed by uroporphyrinogen decarboxylase: hemE (G2583_4815).
8. Coproporphyrinogen III <=> Protoporphyrinogen IX. Coproporphyrinogen III + Oxygen <=> Protoporphyrinogen IX + 2 CO2 + 2 H2O (R03220, EC 1.3.3.3). Catalysed by coproporphyrinogen III oxidase: hemF (G2583_2967). Alternatively: Coproporphyrinogen III + 2 S-Adenosyl-L-methionine <=> Protoporphyrinogen IX + 2 CO2 + 2 L-Methionine + 2 5'-Deoxyadenosine (R06895, EC 1.3.98.3). Catalysed by oxygen-independent coproporphyrinogen III oxidase: hemN (G2583_4667).
9. Protoporphyrinogen IX <=> Protoporphyrin. Protoporphyrinogen IX + 3 Quinone <=> Protoporphyrin + 3 Hydroquinone (R09489, EC 1.3.5.3). Catalysed by menaquinone-dependent protoporphyrinogen oxidase: hemG (G2583_4648).
10. Protoporphyrin <=> Heme. Protoporphyrin + Fe2+ <=> Heme + 2 H+ (R00310, EC 4.98.1.1). Catalysed by protoporphyrin/coproporphyrin ferrochelatase: hemH (G2583_0587).

Valine/isoleucine biosynthesis, pyruvate => valine / 2-oxobutanoate => isoleucine (module M00019, complete in this genome)
1. Pyruvate <=> (S)-2-Acetolactate. (S)-2-Acetolactate + CO2 <=> 2 Pyruvate (R00226, EC 2.2.1.6). Catalysed by acetolactate synthase I/II/III large subunit: ilvI (G2583_0081), ilvB (G2583_4465), ilvG (G2583_4562); acetolactate synthase I/III small subunit: ilvH (G2583_0082), ilvN (G2583_4464); acetolactate synthase II small subunit: ilvM (G2583_4563).
2. (S)-2-Acetolactate <=> 3-Hydroxy-3-methyl-2-oxobutanoic acid (R05071, EC 1.1.1.86). Catalysed by ketol-acid reductoisomerase: ilvC (G2583_4568).
3. 3-Hydroxy-3-methyl-2-oxobutanoic acid <=> (R)-2,3-Dihydroxy-3-methylbutanoate. (R)-2,3-Dihydroxy-3-methylbutanoate + NADP+ <=> 3-Hydroxy-3-methyl-2-oxobutanoic acid + NADPH + H+ (R04440, EC 1.1.1.86). Catalysed by ketol-acid reductoisomerase: ilvC.
* Alternative to steps 2-3: (S)-2-Acetolactate => (R)-2,3-Dihydroxy-3-methylbutanoate. (R)-2,3-Dihydroxy-3-methylbutanoate + NADP+ <=> (S)-2-Acetolactate + NADPH + H+ (R04439, EC 1.1.1.86). Catalysed by ketol-acid reductoisomerase: ilvC.
4. (R)-2,3-Dihydroxy-3-methylbutanoate <=> 3-Methyl-2-oxobutanoic acid. (R)-2,3-Dihydroxy-3-methylbutanoate <=> 3-Methyl-2-oxobutanoic acid + H2O (R04441, EC 4.2.1.9). Catalysed by dihydroxy-acid dehydratase: ilvD (G2583_4565).
5. 3-Methyl-2-oxobutanoic acid <=> L-Valine. L-Valine + 2-Oxoglutarate <=> 3-Methyl-2-oxobutanoic acid + L-Glutamate (R01214, EC 2.6.1.42). Catalysed by branched-chain amino acid aminotransferase: ilvE (G2583_4564).
6. New starting compound: 2-Oxobutanoate <=> (S)-2-Aceto-2-hydroxybutanoate. Pyruvate + 2-Oxobutanoate <=> (S)-2-Aceto-2-hydroxybutanoate + CO2 (R08648, EC 2.2.1.6). Catalysed by acetolactate synthase I/II/III large subunit: ilvI, ilvB, ilvG; acetolactate synthase I/III small subunit: ilvH, ilvN; acetolactate synthase II small subunit: ilvM.
7. (S)-2-Aceto-2-hydroxybutanoate <=> (R)-3-Hydroxy-3-methyl-2-oxopentanoate (R05069, EC 1.1.1.86). Catalysed by ketol-acid reductoisomerase: ilvC.
8. (R)-3-Hydroxy-3-methyl-2-oxopentanoate <=> (R)-2,3-Dihydroxy-3-methylpentanoate. (R)-2,3-Dihydroxy-3-methylpentanoate + NADP+ <=> (R)-3-Hydroxy-3-methyl-2-oxopentanoate + NADPH + H+ (R05068, EC 1.1.1.86). Catalysed by ketol-acid reductoisomerase: ilvC.
9. (R)-2,3-Dihydroxy-3-methylpentanoate <=> (S)-3-Methyl-2-oxopentanoic acid. (R)-2,3-Dihydroxy-3-methylpentanoate <=> (S)-3-Methyl-2-oxopentanoic acid + H2O (R05070, EC 4.2.1.9). Catalysed by dihydroxy-acid dehydratase: ilvD.
10. (S)-3-Methyl-2-oxopentanoic acid <=> L-Isoleucine. L-Isoleucine + 2-Oxoglutarate <=> (S)-3-Methyl-2-oxopentanoic acid + L-Glutamate (R02199, EC 2.6.1.42). Catalysed by branched-chain amino acid aminotransferase: ilvE.

Histidine biosynthesis, PRPP => histidine (module M00026, complete in this genome)
1. 5-Phospho-alpha-D-ribose 1-diphosphate <=> 1-(5-Phospho-D-ribosyl)-ATP. 1-(5-Phospho-D-ribosyl)-ATP + Diphosphate <=> ATP + 5-Phospho-alpha-D-ribose 1-diphosphate (R01071, EC 2.4.2.17). Catalysed by ATP phosphoribosyltransferase: hisG (G2583_2540).
2. 1-(5-Phospho-D-ribosyl)-ATP <=> Phosphoribosyl-AMP. 1-(5-Phospho-D-ribosyl)-ATP + H2O <=> Phosphoribosyl-AMP + Diphosphate (R04035, EC 3.6.1.31). Catalysed by phosphoribosyl-AMP cyclohydrolase / phosphoribosyl-ATP pyrophosphohydrolase: hisI (G2583_2547).
3. Phosphoribosyl-AMP <=> 5-(5-Phospho-D-ribosylaminoformimino)-1-(5-phosphoribosyl)-imidazole-4-carboxamide. Phosphoribosyl-AMP + H2O <=> 5-(5-Phospho-D-ribosylaminoformimino)-1-(5-phosphoribosyl)-imidazole-4-carboxamide (R04037, EC 3.5.4.19). Catalysed by phosphoribosyl-AMP cyclohydrolase / phosphoribosyl-ATP pyrophosphohydrolase: hisI.
4. 5-(5-Phospho-D-ribosylaminoformimino)-1-(5-phosphoribosyl)-imidazole-4-carboxamide <=> N-(5'-Phospho-D-1'-ribulosylformimino)-5-amino-1-(5''-phospho-D-ribosyl)-4-imidazolecarboxamide (R04640, EC 5.3.1.16). Catalysed by phosphoribosylformimino-5-aminoimidazole carboxamide ribotide isomerase: hisA (G2583_2545).
5. N-(5'-Phospho-D-1'-ribulosylformimino)-5-amino-1-(5''-phospho-D-ribosyl)-4-imidazolecarboxamide <=> D-erythro-1-(Imidazol-4-yl)glycerol 3-phosphate. N-(5'-Phospho-D-1'-ribulosylformimino)-5-amino-1-(5''-phospho-D-ribosyl)-4-imidazolecarboxamide + L-Glutamine <=> D-erythro-1-(Imidazol-4-yl)glycerol 3-phosphate + 1-(5'-Phosphoribosyl)-5-amino-4-imidazolecarboxamide + L-Glutamate (R04558, EC 4.3.2.10). Catalysed by imidazole glycerol-phosphate synthase subunit HisF: hisF (G2583_2546); imidazole glycerol-phosphate synthase subunit HisH: hisH (G2583_2544).
6. D-erythro-1-(Imidazol-4-yl)glycerol 3-phosphate <=> 3-(Imidazol-4-yl)-2-oxopropyl phosphate. D-erythro-1-(Imidazol-4-yl)glycerol 3-phosphate <=> 3-(Imidazol-4-yl)-2-oxopropyl phosphate + H2O (R03457, EC 4.2.1.19). Catalysed by imidazoleglycerol-phosphate dehydratase / histidinol-phosphatase: hisB (G2583_2543).
7. 3-(Imidazol-4-yl)-2-oxopropyl phosphate <=> L-Histidinol phosphate. L-Histidinol phosphate + 2-Oxoglutarate <=> 3-(Imidazol-4-yl)-2-oxopropyl phosphate + L-Glutamate (R03243, EC 2.6.1.9). Catalysed by histidinol-phosphate aminotransferase: hisC (G2583_2542).
8. L-Histidinol phosphate <=> L-Histidinol. L-Histidinol phosphate + H2O <=> L-Histidinol + Orthophosphate (R03013, EC 3.1.3.15). Catalysed by imidazoleglycerol-phosphate dehydratase / histidinol-phosphatase: hisB.
9. L-Histidinol <=> L-Histidinal. L-Histidinol + NAD+ <=> L-Histidinal + NADH + H+ (R03012, EC 1.1.1.23). Catalysed by histidinol dehydrogenase: hisD (G2583_2541).
10. L-Histidinal <=> L-Histidine. L-Histidinal + H2O + NAD+ <=> L-Histidine + NADH + H+ (R01163, EC 1.1.1.23). Catalysed by histidinol dehydrogenase: hisD.

Riboflavin biosynthesis, plants and bacteria, GTP => riboflavin/FMN/FAD (module M00125, complete in this genome)
1. GTP <=> 2,5-Diamino-6-(5-phospho-D-ribosylamino)pyrimidin-4(3H)-one. GTP + 4 H2O <=> Formate + 2,5-Diamino-6-(5-phospho-D-ribosylamino)pyrimidin-4(3H)-one + 2 Orthophosphate (R00425, EC 3.5.4.25). Catalysed by GTP cyclohydrolase II: ribA (G2583_1618).
2. 2,5-Diamino-6-(5-phospho-D-ribosylamino)pyrimidin-4(3H)-one <=> 5-Amino-6-(5'-phosphoribosylamino)uracil. 2,5-Diamino-6-(5-phospho-D-ribosylamino)pyrimidin-4(3H)-one + H2O <=> 5-Amino-6-(5'-phosphoribosylamino)uracil + Ammonia (R03459, EC 3.5.4.26). Catalysed by diaminohydroxyphosphoribosylaminopyrimidine deaminase / 5-amino-6-(5-phosphoribosylamino)uracil reductase: ribD (G2583_0525).
3. 5-Amino-6-(5'-phosphoribosylamino)uracil <=> 5-Amino-6-(5'-phospho-D-ribitylamino)uracil. 5-Amino-6-(5'-phospho-D-ribitylamino)uracil + NADP+ <=> 5-Amino-6-(5'-phosphoribosylamino)uracil + NADPH + H+ (R03458, EC 1.1.1.193). Catalysed by diaminohydroxyphosphoribosylaminopyrimidine deaminase / 5-amino-6-(5-phosphoribosylamino)uracil reductase: ribD.
4. 5-Amino-6-(5'-phospho-D-ribitylamino)uracil <=> 5-Amino-6-(1-D-ribitylamino)uracil. 5-Amino-6-(5'-phospho-D-ribitylamino)uracil + H2O <=> 5-Amino-6-(1-D-ribitylamino)uracil + Orthophosphate (R07280, EC 3.1.3.104). Catalysed by FMN hydrolase / 5-amino-6-(5-phospho-D-ribitylamino)uracil phosphatase: ybjI (G2583_1074); FMN hydrolase / 5-amino-6-(5-phospho-D-ribitylamino)uracil phosphatase: yigB (G2583_4609).
5. New starting compound: D-Ribulose 5-phosphate <=> L-3,4-Dihydroxybutan-2-one 4-phosphate. D-Ribulose 5-phosphate <=> L-3,4-Dihydroxybutan-2-one 4-phosphate + Formate (R07281, EC 4.1.99.12). Catalysed by 3,4-dihydroxy 2-butanone 4-phosphate synthase: ribB (G2583_3768).
6. 5-Amino-6-(1-D-ribitylamino)uracil + L-3,4-Dihydroxybutan-2-one 4-phosphate <=> 6,7-Dimethyl-8-(D-ribityl)lumazine. 5-Amino-6-(1-D-ribitylamino)uracil + L-3,4-Dihydroxybutan-2-one 4-phosphate <=> 6,7-Dimethyl-8-(D-ribityl)lumazine + 2 H2O + Orthophosphate (R04457, EC 2.5.1.78). Catalysed by 6,7-dimethyl-8-ribityllumazine synthase: ribE (G2583_0526).
7. 6,7-Dimethyl-8-(D-ribityl)lumazine <=> Riboflavin. 2 6,7-Dimethyl-8-(D-ribityl)lumazine <=> Riboflavin + 5-Amino-6-(1-D-ribitylamino)uracil (R00066, EC 2.5.1.9). Catalysed by riboflavin synthase: ribC (G2583_2057).
8. Riboflavin <=> FMN. ATP + Riboflavin <=> ADP + FMN (R00549, EC 2.7.1.26). Catalysed by riboflavin kinase / FMN adenylyltransferase: ribF (G2583_0026).
9. FMN <=> FAD. ATP + FMN <=> Diphosphate + FAD (R00161, EC 2.7.7.2). Catalysed by riboflavin kinase / FMN adenylyltransferase: ribF.

Menaquinone biosynthesis, chorismate (+ polyprenyl-PP) => menaquinol (module M00116, complete in this genome)
1. Chorismate <=> Isochorismate (R01717, EC 5.4.4.2). Catalysed by isochorismate synthase: entC (G2583_0756); menaquinone-specific isochorismate synthase: menF (G2583_2806).
2. Isochorismate <=> 2-Succinyl-5-enolpyruvyl-6-hydroxy-3-cyclohexene-1-carboxylate. Isochorismate + 2-Oxoglutarate <=> 2-Succinyl-5-enolpyruvyl-6-hydroxy-3-cyclohexene-1-carboxylate + CO2 (R08165, EC 2.2.1.9). Catalysed by 2-succinyl-5-enolpyruvyl-6-hydroxy-3-cyclohexene-1-carboxylate synthase: menD (G2583_2805).
3. 2-Succinyl-5-enolpyruvyl-6-hydroxy-3-cyclohexene-1-carboxylate <=> (1R,6R)-6-Hydroxy-2-succinylcyclohexa-2,4-diene-1-carboxylate. 2-Succinyl-5-enolpyruvyl-6-hydroxy-3-cyclohexene-1-carboxylate <=> (1R,6R)-6-Hydroxy-2-succinylcyclohexa-2,4-diene-1-carboxylate + Pyruvate (R08166, EC 4.2.99.20). Catalysed by 2-succinyl-6-hydroxy-2,4-cyclohexadiene-1-carboxylate synthase: yfbB (G2583_2804).
4. (1R,6R)-6-Hydroxy-2-succinylcyclohexa-2,4-diene-1-carboxylate <=> 2-Succinylbenzoate. 2-Succinylbenzoate + H2O <=> (1R,6R)-6-Hydroxy-2-succinylcyclohexa-2,4-diene-1-carboxylate (R04031, EC 4.2.1.113). Catalysed by o-succinylbenzoate synthase: menC (G2583_2802).
5. 2-Succinylbenzoate <=> 2-Succinylbenzoyl-CoA. ATP + 2-Succinylbenzoate + CoA <=> AMP + Diphosphate + 2-Succinylbenzoyl-CoA (R04030, EC 6.2.1.26). Catalysed by o-succinylbenzoate---CoA ligase: menE (G2583_2801).
6. 2-Succinylbenzoyl-CoA <=> 1,4-Dihydroxy-2-naphthoyl-CoA. 2-Succinylbenzoyl-CoA <=> 1,4-Dihydroxy-2-naphthoyl-CoA + H2O (R07263, EC 4.1.3.36). Catalysed by naphthoate synthase: menB (G2583_2803).
7. 1,4-Dihydroxy-2-naphthoyl-CoA <=> 1,4-Dihydroxy-2-naphthoate. 1,4-Dihydroxy-2-naphthoyl-CoA + H2O <=> 1,4-Dihydroxy-2-naphthoate + CoA (R07262, EC 3.1.2.28). Catalysed by 1,4-dihydroxy-2-naphthoyl-CoA hydrolase: ydiI (G2583_2082).
8. 1,4-Dihydroxy-2-naphthoate + all-trans-Polyprenyl diphosphate <=> Demethylmenaquinol. all-trans-Polyprenyl diphosphate + 1,4-Dihydroxy-2-naphthoate <=> Demethylmenaquinol + Diphosphate + CO2 (R10757, EC 2.5.1.74). Catalysed by 1,4-dihydroxy-2-naphthoate polyprenyltransferase: menA (G2583_4737).
9. Demethylmenaquinol <=> Menaquinol. Demethylmenaquinol + S-Adenosyl-L-methionine <=> Menaquinol + S-Adenosyl-L-homocysteine (R09736, EC 2.1.1.163). Catalysed by demethylmenaquinone methyltransferase / 2-methoxy-6-polyprenyl-1,4-benzoquinol methylase: ubiE (G2583_4633).

Ubiquinone biosynthesis, prokaryotes, chorismate (+ polyprenyl-PP) => ubiquinol (module M00117, complete in this genome)
1. Chorismate <=> 4-Hydroxybenzoate. 4-Hydroxybenzoate + Pyruvate <=> Chorismate (R01302, EC 4.1.3.40). Catalysed by chorismate lyase: ubiC (G2583_4864).
2. 4-Hydroxybenzoate + all-trans-Polyprenyl diphosphate <=> 4-Hydroxy-3-polyprenylbenzoate. all-trans-Polyprenyl diphosphate + 4-Hydroxybenzoate <=> 4-Hydroxy-3-polyprenylbenzoate + Diphosphate (R05000, EC 2.5.1.39). Catalysed by 4-hydroxybenzoate polyprenyltransferase: ubiA (G2583_4865).
3. 4-Hydroxy-3-polyprenylbenzoate <=> 2-Polyprenylphenol. 2-Polyprenylphenol + CO2 <=> 4-Hydroxy-3-polyprenylbenzoate (R04985, EC 4.1.1.98). Catalysed by 4-hydroxy-3-polyprenylbenzoate decarboxylase: ubiD (G2583_4641); flavin prenyltransferase: ubiX (G2583_2848), padI (G2583_3387).
4. 2-Polyprenylphenol <=> 2-Polyprenyl-6-hydroxyphenol. 2-Polyprenylphenol + NADPH + H+ + Oxygen <=> 2-Polyprenyl-6-hydroxyphenol + NADP+ + H2O (R08768, EC 1.14.13.240). Catalysed by 2-polyprenylphenol 6-hydroxylase: visC (G2583_3558).
5. 2-Polyprenyl-6-hydroxyphenol <=> 2-Polyprenyl-6-methoxyphenol. 2-Polyprenyl-6-hydroxyphenol + S-Adenosyl-L-methionine <=> 2-Polyprenyl-6-methoxyphenol + S-Adenosyl-L-homocysteine (R08769, EC 2.1.1.222). Catalysed by 2-polyprenyl-6-hydroxyphenyl methylase / 3-demethylubiquinone-9 3-methyltransferase: ubiG (G2583_2770).
6. 2-Polyprenyl-6-methoxyphenol <=> 2-Methoxy-6-all-trans-polyprenyl-1,4-benzoquinol. 2-Polyprenyl-6-methoxyphenol + Oxygen <=> 2-Methoxy-6-all-trans-polyprenyl-1,4-benzoquinol + H2O (R12658, EC 1.14.13.-). Catalysed by 2-octaprenyl-6-methoxyphenol hydroxylase: ubiH (G2583_3559).
7. 2-Methoxy-6-all-trans-polyprenyl-1,4-benzoquinol <=> 5-Methoxy-2-methyl-3-(all-trans-polyprenyl)benzene-1,4-diol. S-Adenosyl-L-methionine + 2-Methoxy-6-all-trans-polyprenyl-1,4-benzoquinol <=> S-Adenosyl-L-homocysteine + 5-Methoxy-2-methyl-3-(all-trans-polyprenyl)benzene-1,4-diol (R09737, EC 2.1.1.201). Catalysed by demethylmenaquinone methyltransferase / 2-methoxy-6-polyprenyl-1,4-benzoquinol methylase: ubiE.
8. 5-Methoxy-2-methyl-3-(all-trans-polyprenyl)benzene-1,4-diol <=> 3-Demethylubiquinol. 5-Methoxy-2-methyl-3-(all-trans-polyprenyl)benzene-1,4-diol + Reduced acceptor + Oxygen <=> 3-Demethylubiquinol + Acceptor + H2O (R12067, EC 1.14.99.60). Catalysed by 3-demethoxyubiquinol 3-hydroxylase: ubiF (G2583_0825).
9. 3-Demethylubiquinol <=> Ubiquinol. S-Adenosyl-L-methionine + 3-Demethylubiquinol <=> S-Adenosyl-L-homocysteine + Ubiquinol (R12657, EC 2.1.1.64). Catalysed by 2-polyprenyl-6-hydroxyphenyl methylase / 3-demethylubiquinone-9 3-methyltransferase: ubiG.

C5 isoprenoid biosynthesis, non-mevalonate pathway (module M00096, complete in this genome)
1. D-Glyceraldehyde 3-phosphate + Pyruvate <=> 1-Deoxy-D-xylulose 5-phosphate. Pyruvate + D-Glyceraldehyde 3-phosphate <=> 1-Deoxy-D-xylulose 5-phosphate + CO2 (R05636, EC 2.2.1.7). Catalysed by 1-deoxy-D-xylulose-5-phosphate synthase: dxs (G2583_0532).
2. 1-Deoxy-D-xylulose 5-phosphate <=> 2-C-Methyl-D-erythritol 4-phosphate. 2-C-Methyl-D-erythritol 4-phosphate + NADP+ <=> 1-Deoxy-D-xylulose 5-phosphate + NADPH + H+ (R05688, EC 1.1.1.267). Catalysed by 1-deoxy-D-xylulose-5-phosphate reductoisomerase: dxr (G2583_0176).
3. 2-C-Methyl-D-erythritol 4-phosphate <=> 4-(Cytidine 5'-diphospho)-2-C-methyl-D-erythritol. 2-C-Methyl-D-erythritol 4-phosphate + CTP <=> 4-(Cytidine 5'-diphospho)-2-C-methyl-D-erythritol + Diphosphate (R05633, EC 2.7.7.60). Catalysed by 2-C-methyl-D-erythritol 4-phosphate cytidylyltransferase: ispD (G2583_3395).
4. 4-(Cytidine 5'-diphospho)-2-C-methyl-D-erythritol <=> 2-Phospho-4-(cytidine 5'-diphospho)-2-C-methyl-D-erythritol. 4-(Cytidine 5'-diphospho)-2-C-methyl-D-erythritol + ATP <=> 2-Phospho-4-(cytidine 5'-diphospho)-2-C-methyl-D-erythritol + ADP (R05634, EC 2.7.1.148). Catalysed by 4-diphosphocytidyl-2-C-methyl-D-erythritol kinase: ispE (G2583_1479).
5. 2-Phospho-4-(cytidine 5'-diphospho)-2-C-methyl-D-erythritol <=> 2-C-Methyl-D-erythritol 2,4-cyclodiphosphate. 2-Phospho-4-(cytidine 5'-diphospho)-2-C-methyl-D-erythritol <=> 2-C-Methyl-D-erythritol 2,4-cyclodiphosphate + CMP (R05637, EC 4.6.1.12). Catalysed by 2-C-methyl-D-erythritol 2,4-cyclodiphosphate synthase: ispF (G2583_3394).
6. 2-C-Methyl-D-erythritol 2,4-cyclodiphosphate <=> 1-Hydroxy-2-methyl-2-butenyl 4-diphosphate. 2-C-Methyl-D-erythritol 2,4-cyclodiphosphate + 2 Reduced ferredoxin <=> 1-Hydroxy-2-methyl-2-butenyl 4-diphosphate + H2O + 2 Oxidized ferredoxin (R08689, EC 1.17.7.1). Catalysed by (E)-4-hydroxy-3-methylbut-2-enyl-diphosphate synthase: ispG (G2583_3040). Alternatively: 1-Hydroxy-2-methyl-2-butenyl 4-diphosphate + H2O + Oxidized flavodoxin <=> 2-C-Methyl-D-erythritol 2,4-cyclodiphosphate + Reduced flavodoxin (R10859, EC 1.17.7.3). Catalysed by (E)-4-hydroxy-3-methylbut-2-enyl-diphosphate synthase: ispG.
7. 1-Hydroxy-2-methyl-2-butenyl 4-diphosphate <=> Isopentenyl diphosphate. 1-Hydroxy-2-methyl-2-butenyl 4-diphosphate + 2 Reduced ferredoxin + 2 H+ <=> Isopentenyl diphosphate + 2 Oxidized ferredoxin + H2O (R05884, EC 1.17.7.4). Catalysed by 4-hydroxy-3-methylbut-2-en-1-yl diphosphate reductase: ispH (G2583_0030).
8. Isopentenyl diphosphate <=> Dimethylallyl diphosphate (R01123, EC 5.3.3.2). Catalysed by isopentenyl-diphosphate Delta-isomerase: idi (G2583_3542).

Siroheme biosynthesis, glutamyl-tRNA => siroheme (module M00846, complete in this genome)
1. L-Glutamyl-tRNA(Glu) <=> (S)-4-Amino-5-oxopentanoate. Reaction R04109 (hemA), as in step 2 of module M00121.
2. (S)-4-Amino-5-oxopentanoate <=> 5-Aminolevulinate. Reaction R02272 (hemL), as in step 3 of module M00121.
3. 5-Aminolevulinate <=> Porphobilinogen. Reaction R00036 (hemB), as in step 4 of module M00121.
4. Porphobilinogen <=> Hydroxymethylbilane. Reaction R00084 (hemC), as in step 5 of module M00121.
5. Hydroxymethylbilane <=> Uroporphyrinogen III. Reaction R03165 (hemD), as in step 6 of module M00121.
6. Uroporphyrinogen III <=> Precorrin 2. 2 S-Adenosyl-L-methionine + Uroporphyrinogen III <=> 2 S-Adenosyl-L-homocysteine + Precorrin 2 (R03194, EC 2.1.1.107). Catalysed by uroporphyrin-III C-methyltransferase / precorrin-2 dehydrogenase / sirohydrochlorin ferrochelatase: cysG (G2583_4074); uroporphyrin-III C-methyltransferase: hemX (G2583_4599).
7. Precorrin 2 <=> Sirohydrochlorin. Precorrin 2 + NAD+ <=> Sirohydrochlorin + NADH + H+ (R03947, EC 1.3.1.76). Catalysed by uroporphyrin-III C-methyltransferase / precorrin-2 dehydrogenase / sirohydrochlorin ferrochelatase: cysG.
8. Sirohydrochlorin <=> Siroheme. Siroheme + 2 H+ <=> Fe2+ + Sirohydrochlorin (R02864, EC 4.99.1.4). Catalysed by uroporphyrin-III C-methyltransferase / precorrin-2 dehydrogenase / sirohydrochlorin ferrochelatase: cysG.

Ubiquinone biosynthesis, O2-independent, prokaryotes, chorismate (+ polyprenyl-PP) => ubiquinol (module M00989, complete in this genome)
1. Chorismate <=> 4-Hydroxybenzoate. Reaction R01302 (ubiC), as in step 1 of module M00117.
2. 4-Hydroxybenzoate + all-trans-Polyprenyl diphosphate <=> 4-Hydroxy-3-polyprenylbenzoate. Reaction R05000 (ubiA), as in step 2 of module M00117.
3. 4-Hydroxy-3-polyprenylbenzoate <=> 2-Polyprenylphenol. Reaction R04985 (ubiD, ubiX, padI), as in step 3 of module M00117.
4. 2-Polyprenylphenol <=> 2-Polyprenyl-6-hydroxyphenol. 2-Polyprenylphenol + Prephenate + Acceptor <=> 2-Polyprenyl-6-hydroxyphenol + Phenylpyruvate + CO2 + Reduced acceptor (R13439, EC 1.97.1.15). Catalysed by 2-(all-trans-polyprenyl)phenol 6-hydroxylase (prephenate) UbiU: yhbU (G2583_3882); 2-(all-trans-polyprenyl)phenol 6-hydroxylase (prephenate) UbiV: yhbV (G2583_3883).
5. 2-Polyprenyl-6-hydroxyphenol <=> 2-Polyprenyl-6-methoxyphenol. Reaction R08769 (ubiG), as in step 5 of module M00117.
6. 2-Polyprenyl-6-methoxyphenol <=> 2-Methoxy-6-all-trans-polyprenyl-1,4-benzoquinol. 2-Polyprenyl-6-methoxyphenol + Prephenate + Acceptor <=> 2-Methoxy-6-all-trans-polyprenyl-1,4-benzoquinol + Phenylpyruvate + CO2 + Reduced acceptor (R13440, EC 1.97.1.15). Catalysed by 2-(all-trans-polyprenyl)phenol 6-hydroxylase (prephenate) UbiU: yhbU; 2-(all-trans-polyprenyl)phenol 6-hydroxylase (prephenate) UbiV: yhbV.
7. 2-Methoxy-6-all-trans-polyprenyl-1,4-benzoquinol <=> 5-Methoxy-2-methyl-3-(all-trans-polyprenyl)benzene-1,4-diol. Reaction R09737 (ubiE), as in step 7 of module M00117.
8. 5-Methoxy-2-methyl-3-(all-trans-polyprenyl)benzene-1,4-diol <=> 3-Demethylubiquinol. 5-Methoxy-2-methyl-3-(all-trans-polyprenyl)benzene-1,4-diol + Prephenate + Acceptor <=> 3-Demethylubiquinol + Phenylpyruvate + CO2 + Reduced acceptor (R13441, EC 1.97.1.15). Catalysed by 2-(all-trans-polyprenyl)phenol 6-hydroxylase (prephenate) UbiU: yhbU; 2-(all-trans-polyprenyl)phenol 6-hydroxylase (prephenate) UbiV: yhbV.
9. 3-Demethylubiquinol <=> Ubiquinol. Reaction R12657 (ubiG), as in step 9 of module M00117.

Shikimate pathway, phosphoenolpyruvate + erythrose-4P => chorismate (module M00022, complete in this genome)
1. Phosphoenolpyruvate + D-Erythrose 4-phosphate <=> 2-Dehydro-3-deoxy-D-arabino-heptonate 7-phosphate. Phosphoenolpyruvate + D-Erythrose 4-phosphate + H2O <=> 2-Dehydro-3-deoxy-D-arabino-heptonate 7-phosphate + Orthophosphate (R01826, EC 2.5.1.54). Catalysed by 3-deoxy-7-phosphoheptulonate synthase: aroG (G2583_0920), aroH (G2583_2101), aroF (G2583_3183).
2. 2-Dehydro-3-deoxy-D-arabino-heptonate 7-phosphate <=> 3-Dehydroquinate. 2-Dehydro-3-deoxy-D-arabino-heptonate 7-phosphate <=> 3-Dehydroquinate + Orthophosphate (R03083, EC 4.2.3.4). Catalysed by 3-dehydroquinate synthase: aroB (G2583_4086).
3. 3-Dehydroquinate <=> 3-Dehydroshikimate. 3-Dehydroquinate <=> 3-Dehydroshikimate + H2O (R03084, EC 4.2.1.10). Catalysed by 3-dehydroquinate dehydratase I: aroD (G2583_2090).
4. 3-Dehydroshikimate <=> Shikimate. Shikimate + NADP+ <=> 3-Dehydroshikimate + NADPH + H+ (R02413, EC 1.1.1.25, 1.1.1.282). Catalysed by shikimate dehydrogenase: aroE (G2583_4000); quinate/shikimate dehydrogenase: ydiB (G2583_2089).
5. Shikimate <=> Shikimate 3-phosphate. ATP + Shikimate <=> ADP + Shikimate 3-phosphate (R02412, EC 2.7.1.71). Catalysed by shikimate kinase: aroL (G2583_0496), aroK (G2583_4087).
6. Shikimate 3-phosphate <=> 5-O-(1-Carboxyvinyl)-3-phosphoshikimate. Phosphoenolpyruvate + Shikimate 3-phosphate <=> Orthophosphate + 5-O-(1-Carboxyvinyl)-3-phosphoshikimate (R03460, EC 2.5.1.19). Catalysed by 3-phosphoshikimate 1-carboxyvinyltransferase: aroA (G2583_1143).
7. 5-O-(1-Carboxyvinyl)-3-phosphoshikimate <=> Chorismate. 5-O-(1-Carboxyvinyl)-3-phosphoshikimate <=> Chorismate + Orthophosphate (R01714, EC 4.2.3.5). Catalysed by chorismate synthase: aroC (G2583_2866).

Tryptophan biosynthesis, chorismate => tryptophan (module M00023, complete in this genome)
1. Chorismate <=> Anthranilate. Chorismate + Ammonia <=> Anthranilate + Pyruvate + H2O (R00985, EC 4.1.3.27). Catalysed by anthranilate synthase component I: trpE (G2583_1603); anthranilate synthase/phosphoribosyltransferase: trpD (G2583_1602). Alternatively: Chorismate + L-Glutamine <=> Anthranilate + Pyruvate + L-Glutamate (R00986, EC 4.1.3.27). Catalysed by anthranilate synthase component I: trpE; anthranilate synthase/phosphoribosyltransferase: trpD.
2. Anthranilate <=> N-(5-Phospho-D-ribosyl)anthranilate. N-(5-Phospho-D-ribosyl)anthranilate + Diphosphate <=> Anthranilate + 5-Phospho-alpha-D-ribose 1-diphosphate (R01073, EC 2.4.2.18). Catalysed by anthranilate synthase/phosphoribosyltransferase: trpD.
3. N-(5-Phospho-D-ribosyl)anthranilate <=> 1-(2-Carboxyphenylamino)-1-deoxy-D-ribulose 5-phosphate (R03509, EC 5.3.1.24). Catalysed by indole-3-glycerol phosphate synthase / phosphoribosylanthranilate isomerase: trpC (G2583_1601).
4. 1-(2-Carboxyphenylamino)-1-deoxy-D-ribulose 5-phosphate <=> Indoleglycerol phosphate. 1-(2-Carboxyphenylamino)-1-deoxy-D-ribulose 5-phosphate <=> Indoleglycerol phosphate + CO2 + H2O (R03508, EC 4.1.1.48). Catalysed by indole-3-glycerol phosphate synthase / phosphoribosylanthranilate isomerase: trpC.
5. Indoleglycerol phosphate <=> L-Tryptophan. L-Serine + Indoleglycerol phosphate <=> L-Tryptophan + D-Glyceraldehyde 3-phosphate + H2O (R02722, EC 4.2.1.20). Catalysed by tryptophan synthase alpha chain: trpA (G2583_1599); tryptophan synthase beta chain: trpB (G2583_1600).

Glyoxylate cycle (module M00012, complete in this genome)
1. Acetyl-CoA + Oxaloacetate <=> Citrate. Citrate + CoA <=> Acetyl-CoA + H2O + Oxaloacetate (R00351, EC 2.3.3.1, 2.3.3.5). Catalysed by citrate synthase: gltA (G2583_0875); 2-methylcitrate synthase: prpC (G2583_0443).
2. Citrate <=> cis-Aconitate. Citrate <=> cis-Aconitate + H2O (R01325, EC 4.2.1.3). Catalysed by aconitate hydratase 2 / 2-methylisocitrate dehydratase: acnB (G2583_0122); aconitate hydratase A / 2-methylisocitrate dehydratase: acnA (G2583_1617).
3. cis-Aconitate <=> Isocitrate. Isocitrate <=> cis-Aconitate + H2O (R01900, EC 4.2.1.3). Catalysed by aconitate hydratase 2 / 2-methylisocitrate dehydratase: acnB; aconitate hydratase A / 2-methylisocitrate dehydratase: acnA.
4. Isocitrate <=> Glyoxylate. Isocitrate <=> Succinate + Glyoxylate (R00479, EC 4.1.3.1). Catalysed by isocitrate/methylisocitrate lyase: aceA (G2583_4832).
5. Acetyl-CoA + Glyoxylate <=> (S)-Malate. (S)-Malate + CoA <=> Acetyl-CoA + H2O + Glyoxylate (R00472, EC 2.3.3.9). Catalysed by malate synthase: glcB (G2583_3694), aceB (G2583_4831).
6. (S)-Malate <=> Oxaloacetate. (S)-Malate + NAD+ <=> Oxaloacetate + NADH + H+ (R00342, EC 1.1.1.37). Catalysed by malate dehydrogenase: mdh (G2583_3956).

Threonine biosynthesis, aspartate => homoserine => threonine (module M00018, complete in this genome)
1. L-Aspartate <=> 4-Phospho-L-aspartate. ATP + L-Aspartate <=> ADP + 4-Phospho-L-aspartate (R00480, EC 2.7.2.4). Catalysed by aspartate kinase: lysC (G2583_4849); bifunctional aspartokinase / homoserine dehydrogenase 1: thrA (G2583_0002); bifunctional aspartokinase / homoserine dehydrogenase 2: metL (G2583_4752).
2. 4-Phospho-L-aspartate <=> L-Aspartate 4-semialdehyde. L-Aspartate 4-semialdehyde + Orthophosphate + NADP+ <=> 4-Phospho-L-aspartate + NADPH + H+ (R02291, EC 1.2.1.11). Catalysed by aspartate-semialdehyde dehydrogenase: asd (G2583_4134).
3. L-Aspartate 4-semialdehyde <=> L-Homoserine. L-Homoserine + NAD+ <=> L-Aspartate 4-semialdehyde + NADH + H+ (R01773, EC 1.1.1.3). Catalysed by bifunctional aspartokinase / homoserine dehydrogenase 1: thrA; bifunctional aspartokinase / homoserine dehydrogenase 2: metL. Alternatively: L-Homoserine + NADP+ <=> L-Aspartate 4-semialdehyde + NADPH + H+ (R01775, EC 1.1.1.3). Catalysed by bifunctional aspartokinase / homoserine dehydrogenase 1: thrA; bifunctional aspartokinase / homoserine dehydrogenase 2: metL.
4. L-Homoserine <=> O-Phospho-L-homoserine. ATP + L-Homoserine <=> ADP + O-Phospho-L-homoserine (R01771, EC 2.7.1.39). Catalysed by homoserine kinase: thrB (G2583_0003).
5. O-Phospho-L-homoserine <=> L-Threonine. O-Phospho-L-homoserine + H2O <=> L-Threonine + Orthophosphate (R01466, EC 4.2.3.1). Catalysed by threonine synthase: thrC (G2583_0004).

Pantothenate biosynthesis, valine/L-aspartate => pantothenate (module M00119, complete in this genome)
1. L-Valine <=> 3-Methyl-2-oxobutanoic acid. Reaction R01214 (ilvE), as in step 5 of module M00019.
